One subsystem of bin8.mdl (vicru93/Community-scale-metabolic-modelling-in-AD), a genome-scale metabolic model of an organism or community that the file does not name: 5 reactions and 3 genes.
The model file names no subsystems; reactions are grouped by the subsystem or pathway that their identifiers have in BiGG, VMH, KEGG or MetaCyc, so a group may be only a fragment of its pathway.

1. 5-Hydroxykynurenamine decarboxy-lyase, EC 4.1.1.28
   CO2 + 5-Hydroxykynurenamine ⇌ H+ + 5-Hydroxykynurenine  (cytosol)
   Genes: bin8_IDBA_re-assembly_contigs.fa_assembly.RAST.CDS.1670

2. L-Tryptophan decarboxy-lyase, EC 4.1.1.105, 4.1.1.28
   L-Tryptophan + H+ → CO2 + Tryptamine  (cytosol)
   Genes: bin8_IDBA_re-assembly_contigs.fa_assembly.RAST.CDS.1670

3. L-tryptophan indole-lyase (deaminating; pyruvate-forming), EC 4.1.99.1
   H2O + L-Tryptophan → NH3 + Pyruvate + indol  (cytosol)
   Genes: bin8_IDBA_re-assembly_contigs.fa_assembly.RAST.CDS.1478 and bin8_IDBA_re-assembly_contigs.fa_assembly.RAST.CDS.1478_mRNA

4. 5-Hydroxy-L-tryptophan decarboxy-lyase, EC 4.1.1.28
   H+ + 5-Hydroxy-L-tryptophan → CO2 + Serotonin  (cytosol)
   Genes: bin8_IDBA_re-assembly_contigs.fa_assembly.RAST.CDS.1670

5. rxn02989
   2-Amino-3-carboxymuconate semialdehyde → H2O + Quinolinate  (cytosol)

Genes: bin8_IDBA_re-assembly_contigs.fa_assembly.RAST.CDS.1670, bin8_IDBA_re-assembly_contigs.fa_assembly.RAST.CDS.1478, bin8_IDBA_re-assembly_contigs.fa_assembly.RAST.CDS.1478_mRNA

Subsystem: Tryptophan metabolism